Tyrosine, Tryptophan, and Phenylalanine Metabolism in an organism or community that the file does not name
Subsystem of 761 (emmaatlls/git_repository_emma), a genome-scale metabolic model of an organism or community that the file does not name. It holds 22 reactions and 27 genes.
The model file names no subsystems; reactions are grouped by the subsystem or pathway that their identifiers have in BiGG, VMH, KEGG or MetaCyc, so a group may be only a fragment of its pathway.

- H2O + 2 Phenylacetamide => Ammonium + Phenylacetic acid in the cytosol. Amidase (EC 3.5.1.11, 3.5.1.4), encoded by CMKDEE_02878 or CMKDEE_03717 or CMKDEE_03969.
- D-Erythrose 4-phosphate + H2O + Phosphoenolpyruvate => 2-Dehydro-3-deoxy-D-arabino-heptonate 7-phosphate + Phosphate in the cytosol. 3-deoxy-D-arabino-heptulosonate 7-phosphate synthetase (EC 2.5.1.54), encoded by CMKDEE_02865.
- 2-Dehydro-3-deoxy-D-arabino-heptonate 7-phosphate => 3-Dehydroquinate + Phosphate in the cytosol. 3-dehydroquinate synthase (EC 4.2.3.4), encoded by CMKDEE_00018.
- 3-Dehydroquinate => 3-Dehydroshikimate + H2O in the cytosol. 3-dehydroquinate dehydratase, irreversible (EC 4.2.1.10), encoded by CMKDEE_01494 or CMKDEE_03582.
- 3-Dehydroshikimate + H+ + NADPH <=> NADP+ + Shikimate in the cytosol. Shikimate dehydrogenase (EC 1.1.1.25, 1.1.1.282), encoded by CMKDEE_03574.
- H+ + Indolepyruvate <=> CO2 + Indole 3 acetaldehyde in the cytosol. Indole 3 pyruvate decarboxylase (EC 4.1.1.43, 4.1.1.74), no gene assigned.
- H2O + Indole 3 acetaldehyde + NADP+ => 2 H+ + Indole 3 acetate + NADPH in the cytosol. Aldehyde dehydrogenase  indole 3 acetaldehyde  NADP (EC 1.2.1.5), encoded by CMKDEE_01573 or CMKDEE_04039.
- Phosphoenolpyruvate + Shikimate 5-phosphate <=> 5-O-(1-Carboxyvinyl)-3-phosphoshikimate + Phosphate in the cytosol. 3-phosphoshikimate 1-carboxyvinyltransferase (EC 2.5.1.19), encoded by CMKDEE_00726 or CMKDEE_00727.
- 5-O-(1-Carboxyvinyl)-3-phosphoshikimate => Chorismate + Phosphate in the cytosol. Chorismate synthase (EC 4.2.3.5), encoded by CMKDEE_00899.
- Chorismate + L-Glutamine => Anthranilate + L-Glutamate + H+ + Pyruvate in the cytosol. Anthranilate synthase (EC 4.1.3.27), encoded by CMKDEE_03352 or (CMKDEE_03351 and CMKDEE_03352).
- Anthranilate + 5-Phospho-alpha-D-ribose 1-diphosphate => Diphosphate + N-(5-Phospho-D-ribosyl)anthranilate in the cytosol. Anthranilate phosphoribosyltransferase (EC 2.4.2.18), encoded by CMKDEE_00403 or CMKDEE_03353.
- N-(5-Phospho-D-ribosyl)anthranilate => 1-(2-Carboxyphenylamino)-1-deoxy-D-ribulose 5-phosphate in the cytosol. Phosphoribosylanthranilate isomerase (irreversible) (EC 5.3.1.24), no gene assigned.
- 1-(2-Carboxyphenylamino)-1-deoxy-D-ribulose 5-phosphate + H+ => C'-(3-Indolyl)-glycerol 3-phosphate + CO2 + H2O in the cytosol. Indole-3-glycerol-phosphate synthase (EC 4.1.1.48), encoded by CMKDEE_03355.
- C'-(3-Indolyl)-glycerol 3-phosphate + L-Serine => Glyceraldehyde 3-phosphate + H2O + L-Tryptophan in the cytosol. Tryptophan synthase (indoleglycerol phosphate) (EC 4.2.1.20), encoded by CMKDEE_00909 or CMKDEE_00910.
- C'-(3-Indolyl)-glycerol 3-phosphate => Glyceraldehyde 3-phosphate + Indole in the cytosol. Tryptophan synthase (indoleglycerol phosphate) (EC 4.1.2.8, 4.2.1.20), encoded by CMKDEE_00910.
- Indole + L-Serine => H2O + L-Tryptophan in the cytosol. Tryptophan synthase (indole) (EC 4.2.1.122, 4.2.1.20), encoded by CMKDEE_00909.
- 2-Oxoglutarate + L-Phenylalanine <=> L-Glutamate + Phenylpyruvate in the cytosol. Phenylalanine transaminase (EC 2.6.1.1, 2.6.1.5, 2.6.1.57, 2.6.1.9), encoded by CMKDEE_00080 or CMKDEE_00506 or CMKDEE_00725 or CMKDEE_02365 or CMKDEE_02471 or CMKDEE_04194.
- 2-Oxoglutarate + L-Tyrosine <=> 3-(4-Hydroxyphenyl)pyruvate + L-Glutamate in the cytosol. Tyrosine transaminase (EC 2.6.1.1, 2.6.1.5, 2.6.1.57, 2.6.1.9), encoded by CMKDEE_00080 or CMKDEE_00506 or CMKDEE_00725 or CMKDEE_02365 or CMKDEE_02471 or CMKDEE_04194.
- 3-(4-Hydroxyphenyl)pyruvate + L-Glutamate => 2-Oxoglutarate + L-Tyrosine in the cytosol. Tyrosine transaminase  irreversible (EC 2.6.1.1, 2.6.1.5, 2.6.1.57, 2.6.1.9), encoded by CMKDEE_00506.
- Chorismate => Prephenate in the cytosol. Chorismate mutase (EC 5.4.99.5), encoded by CMKDEE_00724.
- NAD+ + Prephenate => 3-(4-Hydroxyphenyl)pyruvate + CO2 + NADH in the cytosol. Prephenate dehydrogenase (EC 1.3.1.12), encoded by CMKDEE_00726.
- H+ + Prephenate => CO2 + H2O + Phenylpyruvate in the cytosol. Prephenate dehydratase (EC 4.2.1.51, 4.2.1.91), encoded by CMKDEE_00724.

Genes: CMKDEE_01573, CMKDEE_04039, CMKDEE_02878, CMKDEE_03717, CMKDEE_03969, CMKDEE_00403, CMKDEE_03353, CMKDEE_03352, CMKDEE_03351, CMKDEE_00724, CMKDEE_00899, CMKDEE_02865, CMKDEE_00018, CMKDEE_01494, CMKDEE_03582, CMKDEE_03355, CMKDEE_00080, CMKDEE_00506, CMKDEE_00725, CMKDEE_02365, CMKDEE_02471, CMKDEE_04194, CMKDEE_00726, CMKDEE_00727, CMKDEE_03574, CMKDEE_00909, CMKDEE_00910